AGORA2 Escherichia coli KTE80: Peptide metabolism
Organism: Escherichia coli KTE80
18 reactions and 10 genes.

reaction | equation | compartment | EC | gene rule | PMID
Hydrolysis of L-alanyl-L-aspartate | L-alanyl-L-aspartate + H2O <-> L-alanine + L-aspartate | cytosol | 3.4.11.23 | (A1UW_RS06050 or WP_001018194.1) or A1UW_RS07725 or A1UW_RS18380 or A1UW_RS02005 or A1UW_RS05720 or A1UW_RS02545 or (A1UW_RS17745 or WP_000133560.1) or (A1UW_RS07270 or A1UW_RS02545) | -
Hydrolysis of L-alanyl-L-glutamine | L-alanyl-L-glutamine + H2O <-> L-alanine + L-glutamine | cytosol | 3.4.11.23 | (A1UW_RS06050 or WP_001018194.1) or A1UW_RS07725 or A1UW_RS18380 or A1UW_RS02005 or A1UW_RS05720 or A1UW_RS02545 or (A1UW_RS17745 or WP_000133560.1) or (A1UW_RS07270 or A1UW_RS02545) | -
Hydrolysis of L-alanyl-L-glutamate | L-alanyl-L-glutamate + H2O <-> L-alanine + L-glutamate | cytosol | 3.4.11.23 | (WP_001018194.1 or A1UW_RS06050) or A1UW_RS07725 or A1UW_RS18380 or A1UW_RS02005 or A1UW_RS05720 or A1UW_RS02545 or (WP_000133560.1 or A1UW_RS17745) or (A1UW_RS02545 or A1UW_RS07270) | -
Hydrolysis of L-alanylglycine | L-alanylglycine + H2O <-> L-alanine + Glycine | cytosol | 3.4.11.23 | (A1UW_RS06050 or WP_001018194.1) or A1UW_RS07725 or A1UW_RS18380 or A1UW_RS02005 or A1UW_RS05720 or A1UW_RS02545 or (A1UW_RS17745 or WP_000133560.1) or (A1UW_RS07270 or A1UW_RS02545) | -
Hydrolysis of L-alanyl-L-histidine | L-alanyl-L-histidine + H2O <-> L-alanine + L-histidine | cytosol | 3.4.11.23 | (WP_001018194.1 or A1UW_RS06050) or A1UW_RS07725 or A1UW_RS18380 or A1UW_RS02005 or A1UW_RS05720 or A1UW_RS02545 or (A1UW_RS17745 or WP_000133560.1) or (A1UW_RS07270 or A1UW_RS02545) | -
Hydrolysis of L-alanyl-L-leucine | L-alanyl-L-leucine + H2O <-> L-alanine + L-leucine | cytosol | 3.4.11.23 | (WP_001018194.1 or A1UW_RS06050) or A1UW_RS07725 or A1UW_RS18380 or A1UW_RS02005 or A1UW_RS05720 or A1UW_RS02545 or (WP_000133560.1 or A1UW_RS17745) or (A1UW_RS02545 or A1UW_RS07270) | -
Hydrolysis of L-alanyl-L-threonine | L-alanyl-L-threonine + H2O <-> L-alanine + L-threonine | cytosol | 3.4.11.23 | (WP_001018194.1 or A1UW_RS06050) or A1UW_RS07725 or A1UW_RS18380 or A1UW_RS02005 or A1UW_RS05720 or A1UW_RS02545 or (A1UW_RS17745 or WP_000133560.1) or (A1UW_RS07270 or A1UW_RS02545) | -
Hydrolysis of L-methionyl-L-alanine | H2O + L-methionyl-L-alanine <-> L-alanine + L-methionine | cytosol | 3.4.11.23 | (A1UW_RS06050 or WP_001018194.1) or A1UW_RS07725 or A1UW_RS18380 or A1UW_RS02005 or A1UW_RS05720 or A1UW_RS02545 or (WP_000133560.1 or A1UW_RS17745) or (A1UW_RS07270 or A1UW_RS02545) | -
Hydrolysis of Glycyl-L-methionine | Glycyl-L-methionine + H2O <-> Glycine + L-methionine | cytosol | 3.4.11.23 | (A1UW_RS06050 or WP_001018194.1) or A1UW_RS07725 or A1UW_RS18380 or A1UW_RS02005 or A1UW_RS05720 or A1UW_RS02545 or (A1UW_RS17745 or WP_000133560.1) or (A1UW_RS07270 or A1UW_RS02545) | -
Hydrolysis of Glycyl-L-asparagine | Glycyl-L-asparagine + H2O <-> L-asparagine + Glycine | cytosol | 3.4.11.23 | (WP_001018194.1 or A1UW_RS06050) or A1UW_RS07725 or A1UW_RS18380 or A1UW_RS02005 or A1UW_RS05720 or A1UW_RS02545 or (WP_000133560.1 or A1UW_RS17745) or (A1UW_RS07270 or A1UW_RS02545) | -
Hydrolysis of Glycyl-L-aspartate | Glycyl-L-aspartate + H2O <-> L-aspartate + Glycine | cytosol | 3.4.11.23 | (WP_001018194.1 or A1UW_RS06050) or A1UW_RS07725 or A1UW_RS18380 or A1UW_RS02005 or A1UW_RS05720 or A1UW_RS02545 or (WP_000133560.1 or A1UW_RS17745) or (A1UW_RS07270 or A1UW_RS02545) | -
Hydrolysis of Glycyl-L-glutamine | Glycyl-L-glutamine + H2O <-> L-glutamine + Glycine | cytosol | 3.4.11.23 | (WP_001018194.1 or A1UW_RS06050) or A1UW_RS07725 or A1UW_RS18380 or A1UW_RS02005 or A1UW_RS05720 or A1UW_RS02545 or (WP_000133560.1 or A1UW_RS17745) or (A1UW_RS07270 or A1UW_RS02545) | -
Hydrolysis of Glycyl-L-glutamate | Glycyl-L-glutamate + H2O <-> L-glutamate + Glycine | cytosol | 3.4.11.23 | (A1UW_RS06050 or WP_001018194.1) or A1UW_RS07725 or A1UW_RS18380 or A1UW_RS02005 or A1UW_RS05720 or A1UW_RS02545 or (WP_000133560.1 or A1UW_RS17745) or (A1UW_RS02545 or A1UW_RS07270) | -
Hydrolysis of Glycylleucine | Glycylleucine + H2O <-> Glycine + L-leucine | cytosol | 3.4.11.2 | (A1UW_RS06050 or WP_001018194.1) or A1UW_RS07725 or A1UW_RS18380 or A1UW_RS02005 or A1UW_RS05720 or A1UW_RS02545 or (WP_000133560.1 or A1UW_RS17745) or (A1UW_RS07270 or A1UW_RS02545) | -
Hydrolysis of Glycylphenylalanine | Glycylphenylalanine + H2O <-> Glycine + L-phenylalanine | cytosol | 3.4.11.2 | (WP_001018194.1 or A1UW_RS06050) or A1UW_RS07725 or A1UW_RS18380 or A1UW_RS02005 or A1UW_RS05720 or A1UW_RS02545 or (WP_000133560.1 or A1UW_RS17745) or (A1UW_RS07270 or A1UW_RS02545) | -
Hydrolysis of Prolylglycine | Glycylproline + H2O <-> Glycine + L-proline | cytosol | 3.4.13.18 | (WP_001018194.1 or A1UW_RS06050) or A1UW_RS07725 or A1UW_RS18380 or A1UW_RS02005 or A1UW_RS05720 or A1UW_RS02545 or (WP_000133560.1 or A1UW_RS17745) or (A1UW_RS02545 or A1UW_RS07270) | -
Hydrolysis of Glycyl-L-tyrosine | Glycyl-L-tyrosine + H2O <-> Glycine + L-tyrosine | cytosol | 3.4.11.23 | (WP_001018194.1 or A1UW_RS06050) or A1UW_RS07725 or A1UW_RS18380 or A1UW_RS02005 or A1UW_RS05720 or A1UW_RS02545 or (A1UW_RS17745 or WP_000133560.1) or (A1UW_RS02545 or A1UW_RS07270) | -
Gly-Cys aminopeptidase | Gly-Cys + H2O -> L-cysteine + Glycine | cytosol | - | (A1UW_RS06050 or WP_001018194.1) or A1UW_RS07725 or A1UW_RS18380 or A1UW_RS02005 or A1UW_RS05720 or A1UW_RS02545 or (WP_000133560.1 or A1UW_RS17745) or (A1UW_RS02545 or A1UW_RS07270) | -

Genes: A1UW_RS06050, WP_001018194.1, A1UW_RS07725, A1UW_RS18380, A1UW_RS02005, A1UW_RS05720, A1UW_RS02545, A1UW_RS17745, WP_000133560.1, A1UW_RS07270